One subsystem of 861.5 (emmamglass/Bacterial_Pathogens_GENRE_Database), a genome-scale metabolic model of Fusobacterium ulcerans: 7 reactions and 8 genes.
The model file names no subsystems; reactions are grouped by the subsystem or pathway that their identifiers have in BiGG, VMH, KEGG or MetaCyc, so a group may be only a fragment of its pathway.
The model names genes by KEGG entries, such as ful:C4N20_01620. These are probably homologs, not this organism's own genes.

reaction | equation | compartment | EC | gene rule | PMID
Pimelyl-[Acyl-Carrier Protein] Methyl Ester Hydrolase | O-[S-(6-methoxycarbonylhexanoyl)pantetheine-4'-phosphoryl]-L-serine(1-) residue + H2O ⇌ 7-Hydroxy-7-oxoheptanoyl-[acyl-carrier protein] + Methanol | cytosol | 3.1.1.85 | ful:C4N20_01620 | -
S-Adenosyl-L-Methionine:Malonyl-Coa O-Methyltransferase | S-Adenosyl-L-methionine + Malonyl-CoA ⇌ Malonyl-CoA methyl ester + S-Adenosyl-homocysteine | cytosol | 2.1.1.197 | vvu:VV1_2941 or ful:C4N20_01625 | -
Biotin:CoA ligase (AMP-forming) | BIOT + ATP → Biotinyl-5-AMP + PPi | cytosol | 6.2.1.11, 6.3.4.10, 6.3.4.11 | cthi:THC_0273 or ful:C4N20_03775 | -
Biotinyl-5'-AMP:apo-[carboxylase] ligase (AMP-forming) | Apo-[carboxylase] + Biotinyl-5-AMP ⇌ Holo-[carboxylase] + AMP + 2 H+ | cytosol | 6.3.4.10, 6.3.4.11, 6.3.4.15 | cthi:THC_0273 or ful:C4N20_03775 | -
6-Carboxyhexanoyl-Coa:L-Alanine C-Carboxyhexanoyltransferase (Decarboxylating) | Pimeloyl-CoA + L-Alanine + H+ ⇌ 8-Amino-7-oxononanoate + CoA + CO2 | cytosol | 2.3.1.47 | ful:C4N20_01615 | -
7,8-diaminonanoate transaminase | 8-Amino-7-oxononanoate + S-Adenosyl-L-methionine ⇌ S-Adenosyl-4-methylthio-2-oxobutanoate + 7-8-Diaminononanoate | cytosol | 2.6.1.62 | ful:C4N20_11995 | -
7,8-Diaminononanoate:carbon-dioxide cyclo-ligase | 7-8-Diaminononanoate + ATP + CO2 → Dethiobiotin + ADP + Phosphate + 3 H+ | cytosol | 6.3.3.3 | ful:C4N20_11990 | -

Genes: ful:C4N20_01620, ful:C4N20_11990, vvu:VV1_2941, ful:C4N20_01625, cthi:THC_0273, ful:C4N20_03775, ful:C4N20_11995, ful:C4N20_01615

Subsystem: Biotin metabolism